Pathway: Biosynthesis of nucleotide sugars - Arcanobacterium buesumense
KEGG pathway arca01250
Organism: Arcanobacterium buesumense (Prokaryotes > Bacteria > Actinomycetota > Arcanobacterium)
Genes are placed on KEGG's reference pathway by orthology. The organism may not use every step.
Class: Pathway map

## UDP-MurNAc biosynthesis, Fru-6P => UDP-MurNAc (module M00995, complete in this genome)
Step 1: D-Fructose 6-phosphate => D-Glucosamine 6-phosphate. L-Glutamine + D-Fructose 6-phosphate <=> L-Glutamate + D-Glucosamine 6-phosphate (R00768, EC 2.6.1.16). Catalysed by glutamine---fructose-6-phosphate transaminase (isomerizing): glmS (HC352_06925).
Step 2: D-Glucosamine 6-phosphate => alpha-D-Glucosamine 1-phosphate. alpha-D-Glucosamine 1-phosphate <=> D-Glucosamine 6-phosphate (R02060, EC 5.4.2.10). Catalysed by phosphoglucosamine mutase: HC352_06935.
Step 3: alpha-D-Glucosamine 1-phosphate => N-Acetyl-alpha-D-glucosamine 1-phosphate. Acetyl-CoA + alpha-D-Glucosamine 1-phosphate <=> CoA + N-Acetyl-alpha-D-glucosamine 1-phosphate (R05332, EC 2.3.1.157). Catalysed by bifunctional UDP-N-acetylglucosamine pyrophosphorylase / glucosamine-1-phosphate N-acetyltransferase: HC352_07770.
Step 4: N-Acetyl-alpha-D-glucosamine 1-phosphate => UDP-N-acetyl-alpha-D-glucosamine. UTP + N-Acetyl-alpha-D-glucosamine 1-phosphate <=> Diphosphate + UDP-N-acetyl-alpha-D-glucosamine (R00416, EC 2.7.7.23). Catalysed by bifunctional UDP-N-acetylglucosamine pyrophosphorylase / glucosamine-1-phosphate N-acetyltransferase: HC352_07770.
Step 5: UDP-N-acetyl-alpha-D-glucosamine => UDP-N-acetyl-3-(1-carboxyvinyl)-D-glucosamine. Phosphoenolpyruvate + UDP-N-acetyl-alpha-D-glucosamine <=> UDP-N-acetyl-3-(1-carboxyvinyl)-D-glucosamine + Orthophosphate (R00660, EC 2.5.1.7). Catalysed by UDP-N-acetylglucosamine 1-carboxyvinyltransferase: murA (HC352_05310).
Step 6: UDP-N-acetyl-3-(1-carboxyvinyl)-D-glucosamine => UDP-N-acetylmuramate. UDP-N-acetylmuramate + NAD+ <=> UDP-N-acetyl-3-(1-carboxyvinyl)-D-glucosamine + NADH + H+ (R03191, EC 1.3.1.98). Catalysed by UDP-N-acetylmuramate dehydrogenase: HC352_07265. Alternatively: UDP-N-acetylmuramate + NADP+ <=> UDP-N-acetyl-3-(1-carboxyvinyl)-D-glucosamine + NADPH + H+ (R03192, EC 1.3.1.98). Catalysed by UDP-N-acetylmuramate dehydrogenase: HC352_07265.

## dTDP-L-Rha biosynthesis, Glc-1P => dTDP-L-Rha (module M00793, complete in this genome)
Step 1: D-Glucose 1-phosphate => dTDP-glucose. dTTP + D-Glucose 1-phosphate <=> Diphosphate + dTDP-glucose (R02328, EC 2.7.7.24). Catalysed by glucose-1-phosphate thymidylyltransferase: rfbA (HC352_00445).
Step 2: dTDP-glucose => dTDP-4-oxo-6-deoxy-D-glucose. dTDP-glucose <=> dTDP-4-oxo-6-deoxy-D-glucose + H2O (R06513, EC 4.2.1.46). Catalysed by dTDP-glucose 4,6-dehydratase: rfbB (HC352_00330).
Step 3: dTDP-4-oxo-6-deoxy-D-glucose <=> dTDP-4-dehydro-beta-L-rhamnose (R06514, EC 5.1.3.13). Catalysed by dTDP-4-dehydrorhamnose 3,5-epimerase: HC352_00425.
Step 4: dTDP-4-dehydro-beta-L-rhamnose => dTDP-L-rhamnose. dTDP-L-rhamnose + NADP+ <=> dTDP-4-dehydro-beta-L-rhamnose + NADPH + H+ (R02777, EC 1.1.1.133). Catalysed by dTDP-4-dehydrorhamnose reductase: rfbD (HC352_00420).

## GDP-Man biosynthesis, Fru-6P => GDP-Man (module M01000, complete in this genome)
Step 1: D-Fructose 6-phosphate <=> D-Mannose 6-phosphate. D-Mannose 6-phosphate <=> D-Fructose 6-phosphate (R00772, EC 5.3.1.8). Catalysed by mannose-6-phosphate isomerase: manA (HC352_07975).
Step 2: D-Mannose 6-phosphate <=> D-Mannose 1-phosphate (R01818, EC 5.4.2.8). Catalysed by phosphomannomutase: HC352_06525.
Step 3: D-Mannose 1-phosphate => GDP-mannose. GTP + D-Mannose 1-phosphate <=> Diphosphate + GDP-mannose (R00885, EC 2.7.7.13). Catalysed by mannose-1-phosphate guanylyltransferase: HC352_06565.

## UDP-Gal biosynthesis, Gal => UDP-Gal (module M00554, complete in this genome)
Step 1: alpha-D-Galactose => alpha-D-Galactose 1-phosphate. ATP + alpha-D-Galactose <=> ADP + alpha-D-Galactose 1-phosphate (R01092, EC 2.7.1.6). Catalysed by galactokinase: galK (HC352_06015).
Step 2: alpha-D-Galactose 1-phosphate => UDP-alpha-D-galactose. UDP-glucose + alpha-D-Galactose 1-phosphate <=> D-Glucose 1-phosphate + UDP-alpha-D-galactose (R00955, EC 2.7.7.12). Catalysed by UDPglucose--hexose-1-phosphate uridylyltransferase: HC352_06025.

## UDP-Glc biosynthesis, Glc => UDP-Glc (module M00549, partly present)
Step 1: alpha-D-Glucose => alpha-D-Glucose 6-phosphate. ATP + alpha-D-Glucose <=> ADP + alpha-D-Glucose 6-phosphate (R01786, EC 2.7.1.2). Catalysed by glucokinase: HC352_00305, HC352_01600. Alternatively: Polyphosphate + alpha-D-Glucose <=> Polyphosphate + alpha-D-Glucose 6-phosphate (R02189, EC 2.7.1.63). Catalysed by polyphosphate glucokinase: HC352_03475, HC352_06955.
Step 2: alpha-D-Glucose 6-phosphate => D-Glucose 1-phosphate. D-Glucose 1-phosphate <=> alpha-D-Glucose 6-phosphate (R00959, EC 5.4.2.2). Catalysed by phosphoglucomutase: HC352_00650.
Step 3: D-Glucose 1-phosphate => UDP-glucose. Reaction R00289. No gene is listed for this step.

## Further reactions
* UDP-glucose <=> UDP-alpha-D-galactose (R00291, EC 5.1.3.2). Catalysed by UDP-glucose 4-epimerase: galE (HC352_06020).
* D-Glucose 1-phosphate => ADP-glucose. ATP + D-Glucose 1-phosphate <=> Diphosphate + ADP-glucose (R00948, EC 2.7.7.27). Catalysed by glucose-1-phosphate adenylyltransferase: glgC (HC352_04485).
* alpha-D-Glucose 6-phosphate <=> D-Fructose 6-phosphate (R13199, EC 5.3.1.9). Catalysed by glucose-6-phosphate isomerase: pgi (HC352_06640).
* D-Fructose => D-Fructose 6-phosphate. ATP + D-Fructose <=> ADP + D-Fructose 6-phosphate (R00760, EC 2.7.1.4). Catalysed by fructokinase: HC352_00185, HC352_07660.

## Modules complete in this genome
* UDP-Gal biosynthesis, Gal => UDP-Gal (M00554)
* dTDP-L-Rha biosynthesis, Glc-1P => dTDP-L-Rha (M00793)
* UDP-GlcNAc biosynthesis, prokaryotes, Fru-6P => UDP-GlcNAc (M00909)
* UDP-MurNAc biosynthesis, Fru-6P => UDP-MurNAc (M00995)
* GDP-Man biosynthesis, Fru-6P => GDP-Man (M01000)
